Transport in an organism or community that the file does not name (part 2 of 2)
Subsystem of SRR9220644.asm1 (Gibbons-Lab/2021_microbiome_course_data), a genome-scale metabolic model of an organism or community that the file does not name. It holds 210 reactions and 200 genes.
The model file names no subsystems; reactions are grouped by the subsystem or pathway that their identifiers have in BiGG, VMH, KEGG or MetaCyc, so a group may be only a fragment of its pathway.

109. Hydroxymethl pyrimidine phosphate ABC transport
   4-Amino-5-hydroxymethyl-2-methylpyrimidine [extracellular space] + ATP [cytosol] + H2O [cytosol] → 4-Amino-5-hydroxymethyl-2-methylpyrimidine [cytosol] + ADP [cytosol] + H+ [cytosol] + Phosphate [cytosol]
   Genes: k141_132_8 or (k141_132_8 and k141_132_9)

110. Hydroquinone transport inout via proton symport
   H+ [extracellular space] + Hydroquinone [extracellular space] ⇌ H+ [cytosol] + Hydroquinone [cytosol]

111. L-isoleucine transport via ABC system
   ATP [cytosol] + H2O [cytosol] + L-Isoleucine [extracellular space] → ADP [cytosol] + H+ [cytosol] + L-Isoleucine [cytosol] + Phosphate [cytosol]
   Genes: k141_104_35 or k141_177_23 or k141_177_24 or k141_63_14 or k141_63_15 or (k141_122_4 and k141_122_5 and k141_122_6 and k141_122_7)

112. L isoleucine reversible transport via proton symport
   H+ [extracellular space] + L-Isoleucine [extracellular space] → H+ [cytosol] + L-Isoleucine [cytosol]
   Genes: k141_65_17

113. Myo-Inositol transport (transport mechanism unknown - evidence from biolog data)
   Myo-Inositol [extracellular space] ⇌ Myo-Inositol [cytosol]

114. Inositol transport in via ABC transport
   ATP [cytosol] + H2O [cytosol] + Myo-Inositol [extracellular space] → ADP [cytosol] + H+ [cytosol] + Myo-Inositol [cytosol] + Phosphate [cytosol]
   Genes: k141_141_43 and k141_58_1

115. Inosine transport in via proton symport
   H+ [extracellular space] + Inosine [extracellular space] → H+ [cytosol] + Inosine [cytosol]
   Genes: k141_141_32

116. Potassium ABC transporter, EC 3.6.3.10, 3.6.3.12
   ATP [cytosol] + H2O [cytosol] + Potassium [extracellular space] → ADP [cytosol] + H+ [cytosol] + Potassium [cytosol] + Phosphate [cytosol]
   Genes: k141_155_102

117. Potassium transport via uniport (facilitated diffusion)
   Potassium [extracellular space] ⇌ Potassium [cytosol]
   Genes: k141_25_49 or k141_29_15

118. Lactose transport via ABC system (import)
   ATP [cytosol] + H2O [cytosol] + Lactose [extracellular space] → ADP [cytosol] + H+ [cytosol] + Lactose [cytosol] + Phosphate [cytosol]
   Genes: k141_155_127 or k141_155_128 or k141_170_44

119. Cysteate transport via ABC system
   L-Cysteate [extracellular space] + ATP [cytosol] + H2O [cytosol] → L-Cysteate [cytosol] + ADP [cytosol] + H+ [cytosol] + Phosphate [cytosol]
   Genes: k141_155_13

120. L-leucine transport via ABC system
   ATP [cytosol] + H2O [cytosol] + L-Leucine [extracellular space] → ADP [cytosol] + H+ [cytosol] + L-Leucine [cytosol] + Phosphate [cytosol]
   Genes: k141_104_35 or k141_177_23 or k141_177_24 or k141_63_14 or k141_63_15 or (k141_122_4 and k141_122_5 and k141_122_6 and k141_122_7)

121. L-leucine transport in via sodium symport
   L-Leucine [periplasm] + Sodium [periplasm] ⇌ L-Leucine [cytosol] + Sodium [cytosol]
   Genes: k141_65_17

122. L leucine reversible transport via proton symport
   H+ [extracellular space] + L-Leucine [extracellular space] → H+ [cytosol] + L-Leucine [cytosol]
   Genes: k141_163_8 or k141_65_17

123. Lipoate transport via proton symport
   H+ [extracellular space] + Lipoate [extracellular space] → H+ [cytosol] + Lipoate [cytosol]
   Genes: k141_142_12

124. Laminoribiose transport via ABC-transporter
   ATP [cytosol] + H2O [cytosol] + Laminaribiose [extracellular space] → ADP [cytosol] + H+ [cytosol] + Laminaribiose [cytosol] + Phosphate [cytosol]
   Genes: k141_155_20

125. Tripeptide transport
   ATP [cytosol] + H2O [cytosol] + Lysine-glutamine-glycine tripeptide [extracellular space] → ADP [cytosol] + H+ [cytosol] + Lysine-glutamine-glycine tripeptide [cytosol] + Phosphate [cytosol]
   Genes: k141_75_25

126. MALTHPabc
   ATP [cytosol] + H2O [cytosol] + Maltoheptaose [extracellular space] → ADP [cytosol] + H+ [cytosol] + Maltoheptaose [cytosol] + Phosphate [cytosol]
   Genes: k141_155_20 and k141_155_21 and k141_58_1

127. Maltohexaose transport via ABC system
   ATP [cytosol] + H2O [cytosol] + Maltohexaose [extracellular space] → ADP [cytosol] + H+ [cytosol] + Maltohexaose [cytosol] + Phosphate [cytosol]
   Genes: k141_141_43 and k141_141_44 and k141_141_45 and k141_58_1

128. Maltotriose transport via ABC system, EC 3.6.3
   ATP [cytosol] + H2O [cytosol] + Maltotriose [extracellular space] → ADP [cytosol] + H+ [cytosol] + Maltotriose [cytosol] + Phosphate [cytosol]
   Genes: k141_155_20 or (k141_141_45 and k141_155_20) or (k141_141_43 and k141_141_44 and k141_141_45 and k141_58_1)

129. Maltose transport via ABC system, EC 3.6.3.19
   ATP [cytosol] + H2O [cytosol] + Maltose [extracellular space] → ADP [cytosol] + H+ [cytosol] + Maltose [cytosol] + Phosphate [cytosol]
   Genes: k141_155_127 or k141_155_20 or k141_58_1 or (k141_141_43 and k141_155_128) or (k141_141_44 and k141_155_127) or (k141_141_45 and k141_155_20) or (k141_141_43 and k141_141_44 and k141_141_45) or (k141_155_127 and k141_155_128 and k141_58_1) or (k141_155_20 and k141_155_21 and k141_58_1)

130. Maltose transport via PEP:Pyr PTS
   Maltose [extracellular space] + Phosphoenolpyruvate [cytosol] → Maltose 6'-phosphate [cytosol] + Pyruvate [cytosol]
   Genes: (k141_104_15 and k141_104_16) or (k141_163_63 and k141_25_4) or (k141_104_15 and k141_104_16 and k141_25_5 and k141_48_43)

131. Malate HNa lactate antiporter
   2 H+ [extracellular space] + L-Lactate [cytosol] + L-Malate [extracellular space] + Sodium [cytosol] → 2 H+ [cytosol] + L-Lactate [extracellular space] + L-Malate [cytosol] + Sodium [extracellular space]
   Genes: k141_25_45

132. L malate reversible transport via proton symport
   H+ [extracellular space] + L-Malate [extracellular space] → H+ [cytosol] + L-Malate [cytosol]
   Genes: k141_167_79

133. Namalate symporter
   L-Malate [extracellular space] + Sodium [extracellular space] → L-Malate [cytosol] + Sodium [cytosol]
   Genes: k141_167_79

134. Mannobiose transport via ABC transporter
   ATP [cytosol] + H2O [cytosol] + Mannobiose (beta-1,4) [extracellular space] → ADP [cytosol] + H+ [cytosol] + Mannobiose (beta-1,4) [cytosol] + Phosphate [cytosol]
   Genes: k141_74_34 or (k141_170_45 and k141_74_34)

135. Mannotriose transport via ABC transporter
   ATP [cytosol] + H2O [cytosol] + Mannotriose (beta-1,4) [extracellular space] → ADP [cytosol] + H+ [cytosol] + Mannotriose (beta-1,4) [cytosol] + Phosphate [cytosol]
   Genes: k141_74_34

136. D-mannose transport via PEP:Pyr PTS
   D-Mannose [extracellular space] + Phosphoenolpyruvate [cytosol] → D-Mannose 6-phosphate [cytosol] + Pyruvate [cytosol]
   Genes: k141_142_25 or (k141_13_29 and k141_151_15) or (k141_151_15 and k141_83_4) or (k141_104_15 and k141_104_16 and k141_142_25) or (k141_104_15 and k141_104_16 and k141_142_26) or (k141_104_15 and k141_104_16 and k141_142_27) or (k141_104_15 and k141_104_16 and k141_151_15) or (k141_142_25 and k141_142_27 and k141_58_9) or (k141_58_10 and k141_58_8 and k141_58_9) or (k141_58_10 and k141_58_9 and k141_71_8) or (k141_104_15 and k141_104_16 and k141_151_15 and k141_48_43) or (k141_58_10 and k141_58_9 and k141_71_7 and k141_71_8)

137. Melibiose transport via ABC system (import)
   ATP [cytosol] + H2O [cytosol] + Melibiose [extracellular space] → ADP [cytosol] + H+ [cytosol] + Melibiose [cytosol] + Phosphate [cytosol]
   Genes: k141_155_20

138. L-Methionine S-oxide transport via ABC system
   ATP [cytosol] + H2O [cytosol] + L-Methionine Sulfoxide [extracellular space] → ADP [cytosol] + H+ [cytosol] + L-Methionine Sulfoxide [cytosol] + Phosphate [cytosol]
   Genes: (k141_163_74 and k141_163_75) or (k141_163_74 and k141_25_43)

139. L-Methionine R-oxide transport via ABC system
   ATP [cytosol] + H2O [cytosol] + L-methionine-R-sulfoxide [extracellular space] → ADP [cytosol] + H+ [cytosol] + L-methionine-R-sulfoxide [cytosol] + Phosphate [cytosol]
   Genes: (k141_163_74 and k141_163_75) or (k141_163_74 and k141_25_43)

140. L methionine R oxide transport via ABC system
   ATP [cytosol] + H2O [cytosol] + L methionine R oxide [extracellular space] → ADP [cytosol] + H+ [cytosol] + L methionine R oxide [cytosol] + Phosphate [cytosol]
   Genes: (k141_104_34 and k141_65_26 and k141_75_17) or (k141_163_73 and k141_163_74 and k141_163_75)

141. L methionine S oxide transport via ABC system
   ATP [cytosol] + H2O [cytosol] + L Methionine S oxide [extracellular space] → ADP [cytosol] + H+ [cytosol] + L Methionine S oxide [cytosol] + Phosphate [cytosol]
   Genes: (k141_104_34 and k141_65_26 and k141_75_17) or (k141_163_73 and k141_163_74 and k141_163_75)

142. L-methionine transport via ABC system
   ATP [cytosol] + H2O [cytosol] + L-Methionine [extracellular space] → ADP [cytosol] + H+ [cytosol] + L-Methionine [cytosol] + Phosphate [cytosol]
   Genes: k141_104_35 or k141_177_23 or k141_177_24 or k141_63_14 or k141_63_15 or (k141_163_74 and k141_163_75) or (k141_163_74 and k141_25_43) or (k141_163_75 and k141_25_42) or (k141_25_41 and k141_25_42) or (k141_25_42 and k141_25_43) or (k141_104_34 and k141_65_26 and k141_75_17) or (k141_163_73 and k141_163_74 and k141_163_75) or (k141_163_74 and k141_163_75 and k141_25_41) or (k141_163_74 and k141_25_41 and k141_25_43) or (k141_163_75 and k141_25_41 and k141_25_42) or (k141_25_41 and k141_25_42 and k141_25_43)

143. D-Mannitol 1-phosphate transport (transport mechanism unknown - evidence from biolog data)
   D-Mannitol 1-phosphate [extracellular space] ⇌ D-Mannitol 1-phosphate [cytosol]

144. Mannitol transport via PEP:Pyr PTS
   D-Mannitol [extracellular space] + Phosphoenolpyruvate [cytosol] → D-Mannitol 1-phosphate [cytosol] + Pyruvate [cytosol]
   Genes: (k141_104_15 and k141_104_16) or (k141_104_15 and k141_104_16 and k141_13_28)

145. Methanesulfonate transport via ABC system
   ATP [cytosol] + H2O [cytosol] + Methanesulfonate [extracellular space] → ADP [cytosol] + H+ [cytosol] + Methanesulfonate [cytosol] + Phosphate [cytosol]
   Genes: k141_155_13

146. Potassium/sodium symport system (periplasm)
   Potassium [periplasm] + Sodium [periplasm] → Potassium [cytosol] + Sodium [cytosol]
   Genes: k141_167_44

147. Sodium proton antiporter (H:NA is 2)
   2 H+ [extracellular space] + Sodium [cytosol] → 2 H+ [cytosol] + Sodium [extracellular space]
   Genes: (k141_141_60 and k141_25_45) or (k141_141_60 and k141_48_52)

148. Nitrite transport in via proton symport, reversible
   H+ [extracellular space] + Nitrite [extracellular space] → H+ [cytosol] + Nitrite [cytosol]
   Genes: k141_170_70

149. OXAt_1
   Oxalate [extracellular space] ⇌ Oxalate [cytosol]

150. L phenylalanine reversible transport via proton symport
   H+ [extracellular space] + L-Phenylalanine [extracellular space] → H+ [cytosol] + L-Phenylalanine [cytosol]
   Genes: k141_65_19

151. Phosphate transport via ABC system, EC 3.6.3.27
   ATP [cytosol] + H2O [cytosol] + Phosphate [extracellular space] → ADP [cytosol] + H+ [cytosol] + 2 Phosphate [cytosol]
   Genes: k141_162_23 or k141_162_24 or k141_162_25 or k141_162_27 or (k141_162_25 and k141_162_27) or (k141_162_24 and k141_162_25 and k141_162_27) or (k141_162_23 and k141_162_24 and k141_162_25 and k141_162_27) or (k141_162_24 and k141_162_25 and k141_162_27 and k141_63_52) or (k141_162_24 and k141_162_25 and k141_162_26 and k141_162_27 and k141_63_52)

152. Propanoyl phosphate transport (transport mechanism unknown - evidence from biolog data)
   Propanoyl phosphate [extracellular space] ⇌ Propanoyl phosphate [cytosol]

153. Diphosphate transport in via ABC system
   ATP [cytosol] + H2O [cytosol] + Diphosphate [extracellular space] → ADP [cytosol] + H+ [cytosol] + Phosphate [cytosol] + Diphosphate [cytosol]
   Genes: k141_162_24 and k141_162_25 and k141_162_26 and k141_162_27 and k141_63_52

154. Tripeptide Opp3 transport
   ATP [cytosol] + H2O [cytosol] + Proline-histidine-glutamine tripeptide [extracellular space] → ADP [cytosol] + H+ [cytosol] + Phosphate [cytosol] + Proline-histidine-glutamine tripeptide [cytosol]
   Genes: k141_177_31 and k141_177_33 and k141_177_34 and k141_177_35 and k141_177_36

155. L-proline transport via ABC system
   ATP [cytosol] + H2O [cytosol] + L-Proline [extracellular space] → ADP [cytosol] + H+ [cytosol] + Phosphate [cytosol] + L-Proline [cytosol]
   Genes: k141_104_35 or k141_177_23 or k141_177_24 or k141_45_8 or k141_63_14 or k141_63_15 or (k141_155_17 and k141_155_18) or (k141_155_18 and k141_48_4) or (k141_92_12 and k141_92_13)

156. Putrescine transport via ABC system, EC 3.6.3.31
   ATP [cytosol] + H2O [cytosol] + Putrescine [extracellular space] → ADP [cytosol] + H+ [cytosol] + Phosphate [cytosol] + Putrescine [cytosol]
   Genes: k141_105_11 or k141_145_26 or k141_20_2 or k141_58_1 or (k141_122_25 and k141_145_26 and k141_145_29) or (k141_145_26 and k141_145_28 and k141_145_29) or (k141_145_26 and k141_145_27 and k141_145_28 and k141_145_29)

157. Agmatine/putrescine antiporter (periplasm)
   Agmatine [periplasm] + Putrescine [cytosol] ⇌ Agmatine [cytosol] + Putrescine [periplasm]
   Genes: k141_22_3 or k141_3_16 or k141_65_19

158. Riboflavin transport in via proton symport
   H+ [extracellular space] + Riboflavin C17H20N4O6 [extracellular space] → H+ [cytosol] + Riboflavin C17H20N4O6 [cytosol]
   Genes: k141_155_90 or (k141_155_90 and k141_170_30 and k141_170_31 and k141_170_32)

159. L-Rhamnose transport (transport mechanism unknown - evidence from biolog data)
   L-Rhamnose [extracellular space] ⇌ L-Rhamnose [cytosol]

160. L-rhamnose transport (ATP-dependent)
   ATP [cytosol] + H2O [cytosol] + L-Rhamnose [extracellular space] → ADP [cytosol] + H+ [cytosol] + Phosphate [cytosol] + L-Rhamnose [cytosol]
   Genes: k141_170_41 and k141_177_34 and k141_177_36

161. Salicin transport via PEP:Pyr PTS
   Phosphoenolpyruvate [cytosol] + Salicin [extracellular space] → Pyruvate [cytosol] + Salicin 6-phosphate [cytosol]
   Genes: (k141_104_15 and k141_104_16) or (k141_104_16 and k141_162_54) or (k141_104_15 and k141_104_16 and k141_25_14)

162. SALCt
   Salicylate [extracellular space] ⇌ Salicylate [cytosol]

163. Tripeptide transport
   ATP [cytosol] + H2O [cytosol] + Serine-glutamine-glycine tripeptide [extracellular space] → ADP [cytosol] + H+ [cytosol] + Phosphate [cytosol] + Serine-glutamine-glycine tripeptide [cytosol]
   Genes: k141_75_25 or (k141_177_31 and k141_177_33 and k141_177_34 and k141_177_35 and k141_177_36)

164. L-serine transport via ABC system (periplasm)
   ATP [cytosol] + H2O [cytosol] + L-Serine [periplasm] → ADP [cytosol] + H+ [cytosol] + Phosphate [cytosol] + L-Serine [cytosol]
   Genes: k141_122_4 and k141_122_5 and k141_122_6 and k141_122_7

165. L serine reversible transport via proton symport
   H+ [extracellular space] + L-Serine [extracellular space] → H+ [cytosol] + L-Serine [cytosol]
   Genes: k141_3_16 or k141_65_19

166. Siderophore Mediated Iron Acquisition: Staphyloferrin A transport via ABC
   ATP [cytosol] + H2O [cytosol] + Iron bound extracellular staphyloferrin B [extracellular space] → ADP [cytosol] + Fe2+ [cytosol] + H+ [cytosol] + Phosphate [cytosol] + Staphyloferrin B [cytosol]
   Genes: k141_98_6 and k141_98_8

167. STFRNBt
   Staphyloferrin B [cytosol] → Staphyloferrin B [extracellular space]
   Genes: k141_177_17

168. Siderophore Mediated Iron Acquisition: Staphyloferrin B transport via ABC
   ATP [cytosol] + H2O [cytosol] + Iron bound extracellular staphyloferrin A [extracellular space] → ADP [cytosol] + Fe2+ [cytosol] + H+ [cytosol] + Phosphate [cytosol] + Staphyloferrin A [cytosol]
   Genes: k141_170_55 and k141_98_7 and k141_98_8

169. Siderophore Mediated Iron Acquisition: Staphyloferrin A export
   ATP [cytosol] + H2O [cytosol] + Staphyloferrin A [cytosol] → ADP [cytosol] + H+ [cytosol] + Phosphate [cytosol] + Staphyloferrin A [extracellular space]
   Genes: k141_98_6 and k141_98_8

170. Sulfate transport in via proton symport
   H+ [extracellular space] + Sulfate [extracellular space] → H+ [cytosol] + Sulfate [cytosol]
   Genes: k141_142_17

171. Spermidine transport via ABC system, EC 3.6.3.31
   ATP [cytosol] + H2O [cytosol] + Spermidine [extracellular space] → ADP [cytosol] + H+ [cytosol] + Phosphate [cytosol] + Spermidine [cytosol]
   Genes: k141_145_26 or k141_145_28 or (k141_122_25 and k141_145_26 and k141_145_29) or (k141_145_26 and k141_145_28 and k141_145_29) or (k141_145_26 and k141_145_27 and k141_145_28 and k141_145_29)

172. Sucrose ABC transporter (periplasm)
   ATP [cytosol] + H2O [cytosol] + Sucrose [periplasm] → ADP [cytosol] + H+ [cytosol] + Phosphate [cytosol] + Sucrose [cytosol]
   Genes: k141_155_20 and k141_58_1

173. Sucrose transport via PEP:Pyr PTS
   Phosphoenolpyruvate [cytosol] + Sucrose [extracellular space] → Pyruvate [cytosol] + Sucrose 6-phosphate [cytosol]
   Genes: k141_65_9 or (k141_104_15 and k141_104_16) or (k141_104_15 and k141_104_16 and k141_25_55) or (k141_104_15 and k141_104_16 and k141_65_9)

174. Sulfate transport via ABC system, EC 3.6.3.25
   ATP [cytosol] + H2O [cytosol] + Sulfate [extracellular space] → ADP [cytosol] + H+ [cytosol] + Phosphate [cytosol] + Sulfate [cytosol]
   Genes: k141_105_11 or k141_155_9 or k141_167_66 or k141_170_31 or (k141_122_25 and k141_155_65)

175. Sulfur diffusion
   Sulfur [extracellular space] ⇌ Sulfur [cytosol]
   Genes: none (spontaneous)

176. Tartrate/succinate antiporter
   Succinate [cytosol] + L-tartrate [extracellular space] ⇌ Succinate [extracellular space] + L-tartrate [cytosol]

177. Taurine transport via ABC system, EC 3.6.3.36
   ATP [cytosol] + H2O [cytosol] + Taurine [extracellular space] → ADP [cytosol] + H+ [cytosol] + Phosphate [cytosol] + Taurine [cytosol]
   Genes: k141_155_13 or k141_23_8

178. Thymidine transport in via proton symport
   H+ [extracellular space] + Thymidine [extracellular space] → H+ [cytosol] + Thymidine [cytosol]
   Genes: k141_141_32

179. Thiamine transport via ABC system
   ATP [cytosol] + H2O [cytosol] + Thiamin [extracellular space] → ADP [cytosol] + H+ [cytosol] + Phosphate [cytosol] + Thiamin [cytosol]
   Genes: k141_132_8 or (k141_132_8 and k141_132_9)

180. L threonine reversible transport via proton symport
   H+ [extracellular space] + L-Threonine [extracellular space] → H+ [cytosol] + L-Threonine [cytosol]
   Genes: k141_65_19

181. Trehalose  transport via ABC system
   ATP [cytosol] + H2O [cytosol] + Trehalose [extracellular space] → ADP [cytosol] + H+ [cytosol] + Phosphate [cytosol] + Trehalose [cytosol]
   Genes: (k141_141_45 and k141_155_20) or (k141_155_20 and k141_155_21 and k141_58_1)

182. Trehalose transport via PEP:Pyr PTS, EC 2.7.1.69
   Phosphoenolpyruvate [cytosol] + Trehalose [extracellular space] → Pyruvate [cytosol] + Alpha,alpha'-Trehalose 6-phosphate [cytosol]
   Genes: k141_163_63 or (k141_104_15 and k141_104_16 and k141_154_90) or (k141_104_15 and k141_104_16 and k141_65_9)

183. L tryptophan reversible transport via proton symport
   H+ [extracellular space] + L-Tryptophan [extracellular space] → H+ [cytosol] + L-Tryptophan [cytosol]
   Genes: k141_65_19

184. Thiosulfate transport via ABC system, EC 3.6.3.25
   ATP [cytosol] + H2O [cytosol] + Thiosulfate [extracellular space] → ADP [cytosol] + H+ [cytosol] + Phosphate [cytosol] + Thiosulfate [cytosol]
   Genes: k141_105_11 or k141_155_9 or k141_170_31

185. Tetracyline/H+ Antiport
   H+ [extracellular space] + Tetracycline [cytosol] → H+ [cytosol] + Tetracycline [extracellular space]
   Genes: k141_42_2

186. L tyrosine reversible transport via proton symport
   H+ [extracellular space] + L-Tyrosine [extracellular space] → H+ [cytosol] + L-Tyrosine [cytosol]
   Genes: k141_65_19

187. Urate permease
   H+ [extracellular space] + Urate [extracellular space] → H+ [cytosol] + Urate [cytosol]
   Genes: k141_154_75

188. Uracil transport in via proton symport
   H+ [extracellular space] + Uracil [extracellular space] → H+ [cytosol] + Uracil [cytosol]
   Genes: k141_154_75 or k141_169_9

189. L-valine transport via ABC system
   ATP [cytosol] + H2O [cytosol] + L-Valine [extracellular space] → ADP [cytosol] + H+ [cytosol] + Phosphate [cytosol] + L-Valine [cytosol]
   Genes: k141_104_35 or k141_177_23 or k141_177_24 or k141_63_14 or k141_63_15 or (k141_122_4 and k141_122_5 and k141_122_6 and k141_122_7)

190. L valine reversible transport via proton symport
   H+ [extracellular space] + L-Valine [extracellular space] → H+ [cytosol] + L-Valine [cytosol]
   Genes: k141_163_8 or k141_65_17

191. Xanthine transport in via proton symport
   H+ [extracellular space] + Xanthine [extracellular space] → H+ [cytosol] + Xanthine [cytosol]
   Genes: k141_154_75 or k141_169_9

192. Xylotriose ABC transport
   ATP [cytosol] + H2O [cytosol] + Xylotriose [extracellular space] → ADP [cytosol] + H+ [cytosol] + Phosphate [cytosol] + Xylotriose [cytosol]
   Genes: k141_155_9

193. Oligo-xylan ABC transport
   ATP [cytosol] + H2O [cytosol] + Xylan (4 backbone units, 1 glcur side chain) [extracellular space] → ADP [cytosol] + H+ [cytosol] + Phosphate [cytosol] + Xylan (4 backbone units, 1 glcur side chain) [cytosol]
   Genes: k141_155_9 or (k141_170_43 and k141_170_44 and k141_177_35 and k141_177_36)

194. Xylobiose ABC transport
   ATP [cytosol] + H2O [cytosol] + Xylobiose [extracellular space] → ADP [cytosol] + H+ [cytosol] + Phosphate [cytosol] + Xylobiose [cytosol]
   Genes: k141_155_9

195. D-xylose transport via ABC system
   ATP [cytosol] + H2O [cytosol] + D-Xylose [extracellular space] → ADP [cytosol] + H+ [cytosol] + Phosphate [cytosol] + D-Xylose [cytosol]
   Genes: k141_155_9 or (k141_105_12 and k141_13_15) or (k141_170_43 and k141_170_44 and k141_177_35 and k141_177_36)

196. D-xylose transport in via proton symport
   H+ [extracellular space] + D-Xylose [extracellular space] → H+ [cytosol] + D-Xylose [cytosol]
   Genes: k141_155_128

197. Zinc transport via ABC system, EC 3.6.3.5
   ATP [cytosol] + H2O [cytosol] + Zinc [extracellular space] → ADP [cytosol] + H+ [cytosol] + Phosphate [cytosol] + Zinc [cytosol]
   Genes: k141_31_5 or k141_3_15 or k141_63_36 or (k141_164_27 and k141_164_28) or (k141_164_27 and k141_3_15) or (k141_3_14 and k141_3_15) or (k141_164_27 and k141_164_28 and k141_164_29)

198. Facilitated diffusion
   Folate [extracellular space] → Folate [cytosol]
   Genes: k141_170_30 and k141_170_31 and k141_170_32

199. Acetoin transport via ABC system
   R Acetoin [extracellular space] + ATP [cytosol] + H2O [cytosol] → R Acetoin [cytosol] + ADP [cytosol] + H+ [cytosol] + Phosphate [cytosol]
   Genes: k141_95_18 or (k141_155_9 and k141_175_9 and k141_95_23)

200. Acetoin efflux  via ABC system
   R Acetoin [cytosol] + ATP [cytosol] + H2O [cytosol] → R Acetoin [extracellular space] + ADP [cytosol] + H+ [cytosol] + Phosphate [cytosol]
   Genes: k141_155_9 and k141_175_9 and k141_95_23

201. Choline transport via ABC system
   ATP [cytosol] + Choline [extracellular space] + H2O [cytosol] → ADP [cytosol] + Choline [cytosol] + H+ [cytosol] + Phosphate [cytosol]
   Genes: (k141_155_17 and k141_155_18) or (k141_155_18 and k141_48_4) or (k141_48_1 and k141_48_2 and k141_48_3 and k141_48_4)

202. T00114b
   ATP [cytosol] + Choline [cytosol] + H2O [cytosol] → ADP [cytosol] + Choline [extracellular space] + H+ [cytosol] + Phosphate [cytosol]
   Genes: k141_155_18 and k141_48_4

203. Copper transport via ABC system, EC 3.6.3.4
   ATP [cytosol] + Copper [extracellular space] + H2O [cytosol] → ADP [cytosol] + Copper [cytosol] + H+ [cytosol] + Phosphate [cytosol]
   Genes: k141_119_14 or k141_63_41

204. Copper export via ATPase, EC 3.6.3.4
   ATP [cytosol] + Copper [cytosol] + H2O [cytosol] → ADP [cytosol] + Copper [extracellular space] + H+ [cytosol] + Phosphate [cytosol]
   Genes: k141_63_41 or k141_63_42 or (k141_63_41 and k141_63_42)

205. D-methionine transport via ABC system
   ATP [cytosol] + H2O [cytosol] + D-Methionine [extracellular space] → ADP [cytosol] + H+ [cytosol] + D-Methionine [cytosol] + Phosphate [cytosol]
   Genes: (k141_25_41 and k141_25_42) or (k141_104_34 and k141_65_26 and k141_75_17) or (k141_163_73 and k141_163_74 and k141_163_75) or (k141_25_41 and k141_25_42 and k141_25_43)

206. Methionine antiporter
   H+ [extracellular space] + D-Methionine [cytosol] → H+ [cytosol] + D-Methionine [extracellular space]
   Genes: k141_25_45

207. Molybdate transport via ABC system, EC 3.6.3.29
   ATP [cytosol] + H2O [cytosol] + Molybdate [extracellular space] → ADP [cytosol] + H+ [cytosol] + Molybdate [cytosol] + Phosphate [cytosol]
   Genes: k141_105_11 or k141_155_9 or k141_25_26 or k141_78_16

208. T06232b, EC 3.6.3.29
   ATP [cytosol] + H2O [cytosol] + Molybdate [cytosol] → ADP [cytosol] + H+ [cytosol] + Molybdate [extracellular space] + Phosphate [cytosol]
   Genes: k141_78_16

209. D-ribose transport via ABC system, EC 3.6.3.17
   ATP [cytosol] + H2O [cytosol] + D-Ribose [extracellular space] → ADP [cytosol] + H+ [cytosol] + Phosphate [cytosol] + D-Ribose [cytosol]
   Genes: k141_13_15 or k141_155_127 or (k141_13_10 and k141_13_15 and k141_163_32) or (k141_13_15 and k141_155_129 and k141_163_32) or (k141_155_127 and k141_155_128 and k141_58_1) or (k141_155_20 and k141_155_21 and k141_58_1)

210. D ribose transport out via ABC system
   ATP [cytosol] + H2O [cytosol] + D-Ribose [cytosol] → ADP [cytosol] + H+ [cytosol] + Phosphate [cytosol] + D-Ribose [extracellular space]
   Genes: k141_163_32 or k141_163_33 or (k141_13_15 and k141_155_129 and k141_163_32)